Cysteine and methionine metabolism in Desulfovibrio desulfuricans
Subsystem of Desulfovibrio desulfuricans G20 (ModelSEED/ProjectNotebooks), a genome-scale metabolic model of Desulfovibrio desulfuricans. It holds 8 reactions and 9 genes.
The model file names no subsystems; reactions are grouped by the subsystem or pathway that their identifiers have in BiGG, VMH, KEGG or MetaCyc, so a group may be only a fragment of its pathway.

1. S-Adenosyl-L-homocysteine hydrolase (rxn00141), EC 3.3.1.1
   H2O + S-Adenosyl-homocysteine ⇌ Adenosine + Homocysteine  (cytosol)
   Genes: peg_3734

2. 5-Methyltetrahydropteroyltri-L-glutamate:L-homocysteine (rxn03052), EC 2.1.1.14
   5-Methyltetrahydropteroyltri-L-glutamate + Homocysteine ⇌ Tetrahydropteroyltri-L-glutamate + L-Methionine  (cytosol)
   Genes: peg_623

3. L-methionine:oxidized-thioredoxin S-oxidoreductase (rxn06077), EC 1.8.4.13, 1.8.4.14
   H2O + trdox + L-Methionine ⇌ L-Methionine S-oxide + trdrd  (cytosol)
   Genes: peg_3259 or peg_504

4. ATP:L-methione S-adenosyltransferase (rxn00126), EC 2.5.1.6
   H2O + ATP + L-Methionine → Phosphate + PPi + S-Adenosyl-L-methionine  (cytosol)
   Genes: peg_703

5. 5-Methyltetrahydrofolate:L-homocysteine S-methyltransferase (rxn00693), EC 2.1.1.13
   Homocysteine + 5-Methyltetrahydrofolate ⇌ Tetrahydrofolate + L-Methionine  (cytosol)
   Genes: peg_2075

6. 5-Methylthio-5-deoxy-D-ribose-1-phosphate ketol-isomerase (rxn03057), EC 5.3.1.23
   methylthioribose-1-phosphate ⇌ methylthioribulose-1-phosphate  (cytosol)
   Genes: peg_582

7. serine O-acetyltransferase (rxn00423), EC 2.3.1.30
   L-Serine + Acetyl-CoA → CoA + O-Acetyl-L-serine  (cytosol)
   Genes: peg_3440

8. O3-Acetyl-L-serine acetate-lyase (adding hydrogen sulfide) (rxn00649), EC 2.5.1.47, 2.5.1.65
   O-Acetyl-L-serine + H2S → Acetate + L-Cysteine + H+  (cytosol)
   Genes: peg_3439